A KEGG organism pathway
Organism: Escherichia coli O127:H6 E2348/69 (EPEC) (Prokaryotes > Bacteria > Enterobacteria > Escherichia)
Derived from the reference map by orthology, which does not show that the pathway is active here.

[Reactions]
  1-Hydroxymethylnaphthalene => 1-Naphthaldehyde. 1-Hydroxymethylnaphthalene + NAD+ <=> 1-Naphthaldehyde + NADH + H+ (R06917, EC 1.1.1.1). Catalysed by S-(hydroxymethyl)glutathione dehydrogenase / alcohol dehydrogenase: frmA (E2348C_0303); acetaldehyde dehydrogenase / alcohol dehydrogenase: adhE (E2348C_1367); alcohol dehydrogenase, propanol-preferring: adhP (E2348C_1612); alcohol dehydrogenase: yiaY (E2348C_3839).
  (2-Naphthyl)methanol => 2-Naphthaldehyde. (2-Naphthyl)methanol + NAD+ <=> 2-Naphthaldehyde + NADH + H+ (R06927, EC 1.1.1.1). Catalysed by S-(hydroxymethyl)glutathione dehydrogenase / alcohol dehydrogenase: frmA; acetaldehyde dehydrogenase / alcohol dehydrogenase: adhE; alcohol dehydrogenase, propanol-preferring: adhP; alcohol dehydrogenase: yiaY.

The pathway described above: Naphthalene degradation - Escherichia coli O127:H6 E2348/69 (EPEC)
KEGG pathway ecg00626
Class: Metabolism > Xenobiotics biodegradation and metabolism
